Exchange and demand reactions in Lentilactobacillus diolivorans DSM 14421
Subsystem of Lactobacillus diolivorans DSM 14421 (Tjmoutinho/Lactobacillus), a genome-scale metabolic model of Lentilactobacillus diolivorans DSM 14421. It holds 103 reactions.

Boundary reactions, extracellular, both ways: H+; L-methionine R-oxide; Pb; Glycine; L-alanylglycine; ala-L-Thr-L; ala-L-glu-L; Salicin; Cd2+; GLUM; D-Fructose; Glycerol-3-phosphate; H2O; L-Glutamate; Na+; Cu2+; L-Arabinose; D-Mannitol; Cys-Gly; GLCN; NH3; L-Arginine; Ornithine; Ni2+; Fe2+; Maltose; Glycerol; Gly-Met; Phosphate; L-Methionine; Zn2+; ala-L-asp-L; D-Glucose; Sucrose; Dulcose; 2-keto-3-deoxygluconate; Gly-Phe; D-Serine; L-Serine; Xylose; D-Methionine; N-Acetyl-D-glucosamine; Butyro-betaine; Gly-Cys; Ursin; XAN; Gly-Gln; Allantoin; Riboflavin; Sorbitol; D-Alanine; Galactose; Cytosine; Mg; L-Malate; D-Mannose; Thiamin; L-Lysine; BET; Gly-Tyr; fe3; Mn2+; Co2+; ARSENOBETAINE; L-Methionine S-oxide; Cl-; 2-Oxoglutarate; Hg2+; Ala-Leu; Aminoethanol; gly-asp-L; TRHL; HYXN; crotonobetaine; gly-pro-L; Gly-Leu; BIOT; O2; gly-glu-L; Ala-Gln; Uracil; L-Glutamine; met-L-ala-L; gly-asn-L; K+; LACT; Ala-His; CO2; L-Isoleucine; Menaquinone 7; Folate; Sulfate; Ca2+; Nicotinamide ribonucleotide; Spermidine; Heme; 4-Hydroxybenzoate; PAN; L-Tryptophan; dGTP; L-Valine; ocdca.
Boundary reactions, cytosol, both ways: Biomass.